modelKMX_COL (edkerk/pcSecYeastSpecies): Reactions with no subsystem (part 39 of 107)
Organism: an organism or community that the file does not name
17128 reactions and 738 genes.

reaction | equation | compartment | EC | gene rule | PMID
r_KLMA_20402_SP_degradation | 27 ATP + 27 H2O + KLMA 20402 sp → 27 H+ + 27 ADP + 27 phosphate + 3 L-serine + 2 L-glutamate + L-glutamine + 4 L-aspartate + L-alanine + L-asparagine + L-arginine + L-methionine + 3 L-leucine + 2 L-valine + L-histidine + L-tyrosine | cytoplasm | - | - | -
r_KLMA_20405_SP_degradation | 27 ATP + 27 H2O + KLMA 20405 sp → 27 H+ + 27 ADP + 27 phosphate + 2 L-serine + L-aspartate + L-alanine + L-methionine + 5 L-leucine + 2 L-valine + 4 L-isoleucine + L-lysine + L-proline + L-phenylalanine + 2 L-tyrosine | cytoplasm | - | - | -
r_KLMA_20408_subunit_degradation | 1420 ATP + 1420 H2O + KLMA 20408 subunit → 1420 H+ + 1420 ADP + 1420 phosphate + 46 L-glycine + 59 L-serine + 122 L-glutamate + 42 L-glutamine + 73 L-aspartate + 60 L-alanine + 68 L-asparagine + 62 L-arginine + 50 L-threonine + 9 L-cysteine + 13 L-tryptophan + 17 L-methionine + 110 L-leucine + 51 L-valine + 59 L-isoleucine + 115 L-lysine + 40 L-proline + 19 L-histidine + 46 L-phenylalanine + 33 L-tyrosine | cytoplasm | - | - | -
r_KLMA_20423_SP_degradation | 27 ATP + 27 H2O + KLMA 20423 sp → 27 H+ + 27 ADP + 27 phosphate + 3 L-serine + L-glutamate + L-asparagine + 2 L-arginine + 4 L-threonine + L-tryptophan + L-methionine + 4 L-leucine + L-isoleucine + 2 L-histidine + L-tyrosine | cytoplasm | - | - | -
r_KLMA_20424_SP_degradation | 27 ATP + 27 H2O + KLMA 20424 sp → 27 H+ + 27 ADP + 27 phosphate + L-glycine + L-serine + 2 L-glutamate + L-aspartate + 2 L-alanine + L-arginine + L-methionine + 3 L-leucine + 2 L-valine + L-isoleucine + L-lysine + 2 L-proline + 2 L-phenylalanine + L-tyrosine | cytoplasm | - | - | -
r_KLMA_20466_subunit_degradation | 825 ATP + 825 H2O + KLMA 20466 subunit → 825 H+ + 825 ADP + 825 phosphate + 59 L-glycine + 32 L-serine + 42 L-glutamate + 23 L-glutamine + 38 L-aspartate + 64 L-alanine + 21 L-asparagine + 38 L-arginine + 46 L-threonine + 12 L-cysteine + 7 L-tryptophan + 16 L-methionine + 48 L-leucine + 38 L-valine + 30 L-isoleucine + 30 L-lysine + 25 L-proline + 25 L-histidine + 22 L-phenylalanine + 20 L-tyrosine | cytoplasm | - | - | -
r_KLMA_20468_SP_degradation | 27 ATP + 27 H2O + KLMA 20468 sp → 27 H+ + 27 ADP + 27 phosphate + 2 L-glycine + L-serine + 4 L-alanine + L-asparagine + L-arginine + L-threonine + L-methionine + L-leucine + L-valine + 2 L-isoleucine + 2 L-lysine + L-proline + 3 L-phenylalanine | cytoplasm | - | - | -
r_KLMA_20471_SP_degradation | 29 ATP + 29 H2O + KLMA 20471 sp → 29 H+ + 29 ADP + 29 phosphate + 2 L-serine + 4 L-alanine + L-asparagine + L-arginine + L-threonine + L-tryptophan + 4 L-methionine + 5 L-leucine + L-valine + L-isoleucine + L-lysine + L-tyrosine | cytoplasm | - | - | -
r_KLMA_20484_subunit_degradation | 639 ATP + 639 H2O + KLMA 20484 subunit → 639 H+ + 639 ADP + 639 phosphate + 37 L-glycine + 32 L-serine + 37 L-glutamate + 9 L-glutamine + 25 L-aspartate + 45 L-alanine + 17 L-asparagine + 32 L-arginine + 29 L-threonine + 5 L-cysteine + 3 L-tryptophan + 16 L-methionine + 46 L-leucine + 28 L-valine + 35 L-isoleucine + 30 L-lysine + 20 L-proline + 16 L-histidine + 10 L-phenylalanine + 21 L-tyrosine | cytoplasm | - | - | -
r_KLMA_20485_SP_degradation | 27 ATP + 27 H2O + KLMA 20485 sp → 27 H+ + 27 ADP + 27 phosphate + 2 L-glycine + 4 L-serine + 2 L-aspartate + 4 L-alanine + 2 L-threonine + 2 L-methionine + L-leucine + L-valine + L-isoleucine + L-histidine + L-phenylalanine | cytoplasm | - | - | -
r_KLMA_20490_SP_degradation | 27 ATP + 27 H2O + KLMA 20490 sp → 27 H+ + 27 ADP + 27 phosphate + L-glycine + 4 L-serine + 2 L-glutamate + 2 L-aspartate + L-alanine + 4 L-asparagine + L-threonine + L-methionine + L-leucine + L-valine + 2 L-isoleucine + L-proline | cytoplasm | - | - | -
r_KLMA_20551_SP_degradation | 27 ATP + 27 H2O + KLMA 20551 sp → 27 H+ + 27 ADP + 27 phosphate + 2 L-glycine + 3 L-serine + 2 L-glutamate + 2 L-glutamine + L-threonine + L-methionine + 5 L-leucine + 2 L-valine + L-lysine + 2 L-phenylalanine | cytoplasm | - | - | -
r_KLMA_20559_subunit_degradation | 577 ATP + 577 H2O + KLMA 20559 subunit → 577 H+ + 577 ADP + 577 phosphate + 25 L-glycine + 29 L-serine + 29 L-glutamate + 23 L-glutamine + 29 L-aspartate + 28 L-alanine + 24 L-asparagine + 25 L-arginine + 25 L-threonine + 7 L-cysteine + 4 L-tryptophan + 11 L-methionine + 41 L-leucine + 26 L-valine + 32 L-isoleucine + 34 L-lysine + 18 L-proline + 7 L-histidine + 10 L-phenylalanine + 18 L-tyrosine | cytoplasm | - | - | -
r_KLMA_20568_subunit_degradation | 413 ATP + 413 H2O + KLMA 20568 subunit → 413 H+ + 413 ADP + 413 phosphate + 35 L-glycine + 17 L-serine + 19 L-glutamate + 15 L-glutamine + 10 L-aspartate + 35 L-alanine + 7 L-asparagine + 11 L-arginine + 27 L-threonine + L-cysteine + 7 L-methionine + 23 L-leucine + 20 L-valine + 29 L-isoleucine + 20 L-lysine + 19 L-proline + 5 L-histidine + 13 L-phenylalanine + 6 L-tyrosine | cytoplasm | - | - | -
r_KLMA_20575_subunit_degradation | 478 ATP + 478 H2O + KLMA 20575 subunit → 478 H+ + 478 ADP + 478 phosphate + 28 L-glycine + 31 L-serine + 21 L-glutamate + 11 L-glutamine + 15 L-aspartate + 31 L-alanine + 18 L-asparagine + 14 L-arginine + 27 L-threonine + 3 L-cysteine + L-tryptophan + 5 L-methionine + 35 L-leucine + 34 L-valine + 23 L-isoleucine + 24 L-lysine + 19 L-proline + 7 L-histidine + 13 L-phenylalanine + 9 L-tyrosine | cytoplasm | - | - | -
r_KLMA_20600_SP_degradation | 31 ATP + 31 H2O + KLMA 20600 sp → 31 H+ + 31 ADP + 31 phosphate + L-glycine + 2 L-serine + 4 L-alanine + L-asparagine + L-arginine + 3 L-cysteine + L-tryptophan + L-methionine + 4 L-leucine + 3 L-isoleucine + L-proline + 2 L-phenylalanine | cytoplasm | - | - | -
r_KLMA_20608_subunit_degradation | 366 ATP + 366 H2O + KLMA 20608 subunit → 366 H+ + 366 ADP + 366 phosphate + 13 L-glycine + 15 L-serine + 20 L-glutamate + 13 L-glutamine + 11 L-aspartate + 23 L-alanine + 14 L-asparagine + 14 L-arginine + 15 L-threonine + 2 L-cysteine + 4 L-tryptophan + 9 L-methionine + 32 L-leucine + 17 L-valine + 16 L-isoleucine + 18 L-lysine + 16 L-proline + 14 L-histidine + 8 L-phenylalanine + 9 L-tyrosine | cytoplasm | - | - | -
r_KLMA_20612_SP_degradation | 27 ATP + 27 H2O + KLMA 20612 sp → 27 H+ + 27 ADP + 27 phosphate + L-glutamine + L-arginine + L-threonine + 2 L-tryptophan + L-methionine + 3 L-leucine + L-valine + 7 L-isoleucine + 3 L-lysine + L-phenylalanine | cytoplasm | - | - | -
r_KLMA_20626_SP_degradation | 27 ATP + 27 H2O + KLMA 20626 sp → 27 H+ + 27 ADP + 27 phosphate + 3 L-glycine + L-serine + 3 L-alanine + L-arginine + L-threonine + L-methionine + L-leucine + 7 L-valine + 2 L-isoleucine + L-proline | cytoplasm | - | - | -
r_KLMA_20644_SP_degradation | 27 ATP + 27 H2O + KLMA 20644 sp → 27 H+ + 27 ADP + 27 phosphate + 2 L-glycine + 2 L-serine + L-glutamate + L-glutamine + L-aspartate + L-asparagine + 3 L-arginine + L-threonine + L-methionine + 3 L-leucine + L-valine + 2 L-lysine + L-phenylalanine + L-tyrosine | cytoplasm | - | - | -
r_KLMA_20657_SP_degradation | 27 ATP + 27 H2O + KLMA 20657 sp → 27 H+ + 27 ADP + 27 phosphate + 2 L-serine + 3 L-glutamate + L-glutamine + 2 L-aspartate + L-alanine + 2 L-threonine + L-cysteine + L-methionine + L-leucine + L-valine + L-isoleucine + 4 L-lysine + L-proline | cytoplasm | - | - | -
r_KLMA_20673_subunit_degradation | 651 ATP + 651 H2O + KLMA 20673 subunit → 651 H+ + 651 ADP + 651 phosphate + 38 L-glycine + 44 L-serine + 32 L-glutamate + 21 L-glutamine + 24 L-aspartate + 47 L-alanine + 25 L-asparagine + 9 L-arginine + 23 L-threonine + 6 L-cysteine + 6 L-tryptophan + 7 L-methionine + 37 L-leucine + 35 L-valine + 36 L-isoleucine + 33 L-lysine + 25 L-proline + 7 L-histidine + 28 L-phenylalanine + 19 L-tyrosine | cytoplasm | - | - | -
r_KLMA_20681_subunit_degradation | 816 ATP + 816 H2O + KLMA 20681 subunit → 816 H+ + 816 ADP + 816 phosphate + 49 L-glycine + 62 L-serine + 20 L-glutamate + 17 L-glutamine + 28 L-aspartate + 40 L-alanine + 26 L-asparagine + 25 L-arginine + 40 L-threonine + 13 L-cysteine + 3 L-tryptophan + 7 L-methionine + 76 L-leucine + 39 L-valine + 55 L-isoleucine + 19 L-lysine + 43 L-proline + 10 L-histidine + 43 L-phenylalanine + 14 L-tyrosine | cytoplasm | - | - | -
r_KLMA_20687_SP_degradation | 27 ATP + 27 H2O + KLMA 20687 sp → 27 H+ + 27 ADP + 27 phosphate + L-glycine + L-serine + 2 L-alanine + L-asparagine + L-arginine + L-tryptophan + L-methionine + 5 L-leucine + L-valine + L-isoleucine + L-lysine + L-histidine + 4 L-phenylalanine | cytoplasm | - | - | -
r_KLMA_20691_SP_degradation | 27 ATP + 27 H2O + KLMA 20691 sp → 27 H+ + 27 ADP + 27 phosphate + 2 L-glycine + 4 L-serine + 3 L-alanine + L-arginine + L-tryptophan + 2 L-methionine + L-leucine + 3 L-valine + L-lysine + 2 L-phenylalanine + L-tyrosine | cytoplasm | - | - | -
r_KLMA_20731_SP_degradation | 27 ATP + 27 H2O + KLMA 20731 sp → 27 H+ + 27 ADP + 27 phosphate + 3 L-glycine + L-serine + L-glutamate + 4 L-glutamine + 2 L-aspartate + L-methionine + L-leucine + L-isoleucine + L-lysine + 3 L-proline + 2 L-phenylalanine + L-tyrosine | cytoplasm | - | - | -
r_KLMA_20766_SP_degradation | 27 ATP + 27 H2O + KLMA 20766 sp → 27 H+ + 27 ADP + 27 phosphate + 4 L-glycine + 2 L-serine + L-aspartate + 2 L-asparagine + 6 L-threonine + L-methionine + L-leucine + L-valine + L-isoleucine + L-proline + L-phenylalanine | cytoplasm | - | - | -
r_KLMA_20774_subunit_degradation | 474 ATP + 474 H2O + KLMA 20774 subunit → 474 H+ + 474 ADP + 474 phosphate + 32 L-glycine + 26 L-serine + 24 L-glutamate + 13 L-glutamine + 22 L-aspartate + 19 L-alanine + 10 L-asparagine + 24 L-arginine + 18 L-threonine + 4 L-cysteine + 5 L-tryptophan + 5 L-methionine + 37 L-leucine + 22 L-valine + 20 L-isoleucine + 23 L-lysine + 19 L-proline + 8 L-histidine + 15 L-phenylalanine + 20 L-tyrosine | cytoplasm | - | - | -
r_KLMA_20779_SP_degradation | 27 ATP + 27 H2O + KLMA 20779 sp → 27 H+ + 27 ADP + 27 phosphate + 3 L-glycine + L-alanine + L-threonine + 3 L-cysteine + 2 L-methionine + L-leucine + 3 L-valine + L-isoleucine + L-lysine + 4 L-proline + L-tyrosine | cytoplasm | - | - | -
r_KLMA_20795_SP_degradation | 27 ATP + 27 H2O + KLMA 20795 sp → 27 H+ + 27 ADP + 27 phosphate + 2 L-glycine + 2 L-serine + L-glutamate + 2 L-glutamine + 3 L-alanine + 2 L-methionine + L-leucine + 2 L-valine + 2 L-lysine + L-proline + 2 L-phenylalanine + L-tyrosine | cytoplasm | - | - | -
r_KLMA_20798_SP_degradation | 27 ATP + 27 H2O + KLMA 20798 sp → 27 H+ + 27 ADP + 27 phosphate + L-glutamine + L-aspartate + L-alanine + 2 L-asparagine + 3 L-arginine + 3 L-threonine + L-methionine + L-leucine + L-valine + L-isoleucine + 3 L-lysine + 2 L-phenylalanine + L-tyrosine | cytoplasm | - | - | -
r_KLMA_20808_subunit_degradation | 1055 ATP + 1055 H2O + KLMA 20808 subunit → 1055 H+ + 1055 ADP + 1055 phosphate + 35 L-glycine + 72 L-serine + 61 L-glutamate + 38 L-glutamine + 65 L-aspartate + 49 L-alanine + 47 L-asparagine + 35 L-arginine + 40 L-threonine + 6 L-cysteine + 4 L-tryptophan + 15 L-methionine + 100 L-leucine + 50 L-valine + 45 L-isoleucine + 73 L-lysine + 22 L-proline + 7 L-histidine + 31 L-phenylalanine + 18 L-tyrosine | cytoplasm | - | - | -
r_KLMA_20817_subunit_degradation | 731 ATP + 731 H2O + KLMA 20817 subunit → 731 H+ + 731 ADP + 731 phosphate + 23 L-glycine + 58 L-serine + 29 L-glutamate + 16 L-glutamine + 37 L-aspartate + 9 L-alanine + 35 L-asparagine + 27 L-arginine + 29 L-threonine + 3 L-cysteine + 4 L-tryptophan + 6 L-methionine + 75 L-leucine + 35 L-valine + 49 L-isoleucine + 45 L-lysine + 27 L-proline + 16 L-histidine + 17 L-phenylalanine + 24 L-tyrosine | cytoplasm | - | - | -
r_KLMA_20826_SP_degradation | 27 ATP + 27 H2O + KLMA 20826 sp → 27 H+ + 27 ADP + 27 phosphate + 2 L-glycine + 4 L-serine + L-alanine + 2 L-arginine + 2 L-threonine + L-methionine + L-leucine + L-isoleucine + 2 L-lysine + L-proline + L-histidine + 2 L-phenylalanine + L-tyrosine | cytoplasm | - | - | -
r_KLMA_20829_SP_degradation | 20 ATP + 20 H2O + KLMA 20829 sp → 20 H+ + 20 ADP + 20 phosphate + L-glycine + L-glutamine + 2 L-alanine + 2 L-threonine + L-methionine + 4 L-leucine + 2 L-valine + L-isoleucine + L-lysine + L-tyrosine | cytoplasm | - | - | -
r_KLMA_20833_SP_degradation | 27 ATP + 27 H2O + KLMA 20833 sp → 27 H+ + 27 ADP + 27 phosphate + 2 L-glycine + 7 L-serine + L-glutamine + L-aspartate + 3 L-alanine + L-methionine + 2 L-leucine + L-valine + 2 L-lysine + L-histidine | cytoplasm | - | - | -
r_KLMA_30001_SP_degradation | 27 ATP + 27 H2O + KLMA 30001 sp → 27 H+ + 27 ADP + 27 phosphate + L-glycine + 5 L-serine + 5 L-glutamate + L-glutamine + 2 L-alanine + 2 L-asparagine + L-methionine + L-leucine + L-valine + L-lysine + L-phenylalanine | cytoplasm | - | - | -
r_KLMA_30013_subunit_degradation | 731 ATP + 731 H2O + KLMA 30013 subunit → 731 H+ + 731 ADP + 731 phosphate + 36 L-glycine + 34 L-serine + 41 L-glutamate + 21 L-glutamine + 31 L-aspartate + 38 L-alanine + 30 L-asparagine + 24 L-arginine + 30 L-threonine + 4 L-cysteine + 5 L-tryptophan + 14 L-methionine + 62 L-leucine + 35 L-valine + 30 L-isoleucine + 49 L-lysine + 21 L-proline + 13 L-histidine + 26 L-phenylalanine + 20 L-tyrosine | cytoplasm | - | - | -
r_KLMA_30019_SP_degradation | 27 ATP + 27 H2O + KLMA 30019 sp → 27 H+ + 27 ADP + 27 phosphate + 5 L-glycine + 2 L-serine + L-glutamate + L-glutamine + 4 L-alanine + 2 L-threonine + L-methionine + L-leucine + L-valine + 2 L-isoleucine + L-lysine | cytoplasm | - | - | -
r_KLMA_30028_SP_degradation | 27 ATP + 27 H2O + KLMA 30028 sp → 27 H+ + 27 ADP + 27 phosphate + L-glycine + 2 L-serine + L-glutamate + 2 L-glutamine + L-aspartate + 2 L-arginine + L-cysteine + L-methionine + 4 L-leucine + 2 L-valine + 3 L-lysine + L-proline | cytoplasm | - | - | -
r_KLMA_30031_SP_degradation | 27 ATP + 27 H2O + KLMA 30031 sp → 27 H+ + 27 ADP + 27 phosphate + L-glycine + 3 L-alanine + L-asparagine + 2 L-arginine + 2 L-threonine + L-tryptophan + L-methionine + L-leucine + L-valine + 3 L-isoleucine + 3 L-lysine + L-proline + L-phenylalanine | cytoplasm | - | - | -
r_KLMA_30034_SP_degradation | 27 ATP + 27 H2O + KLMA 30034 sp → 27 H+ + 27 ADP + 27 phosphate + 2 L-serine + 3 L-glutamine + L-aspartate + 2 L-asparagine + L-arginine + L-threonine + 2 L-cysteine + L-tryptophan + 2 L-methionine + 2 L-leucine + L-isoleucine + 3 L-lysine | cytoplasm | - | - | -
r_KLMA_30035_SP_degradation | 27 ATP + 27 H2O + KLMA 30035 sp → 27 H+ + 27 ADP + 27 phosphate + 4 L-serine + L-glutamate + 2 L-glutamine + 3 L-aspartate + L-alanine + L-cysteine + L-methionine + 2 L-leucine + 2 L-valine + L-isoleucine + L-lysine + L-phenylalanine + L-tyrosine | cytoplasm | - | - | -
r_KLMA_30063_SP_degradation | 27 ATP + 27 H2O + KLMA 30063 sp → 27 H+ + 27 ADP + 27 phosphate + 2 L-glycine + 3 L-serine + L-glutamate + L-glutamine + 5 L-arginine + 2 L-threonine + L-methionine + L-leucine + 2 L-isoleucine + 2 L-lysine + L-proline | cytoplasm | - | - | -
r_KLMA_30089_subunit_degradation | 562 ATP + 562 H2O + KLMA 30089 subunit → 562 H+ + 562 ADP + 562 phosphate + 33 L-glycine + 48 L-serine + 17 L-glutamate + 9 L-glutamine + 18 L-aspartate + 16 L-alanine + 30 L-asparagine + 26 L-arginine + 15 L-threonine + 3 L-cysteine + 12 L-tryptophan + 12 L-methionine + 35 L-leucine + 25 L-valine + 23 L-isoleucine + 23 L-lysine + 23 L-proline + 17 L-histidine + 31 L-phenylalanine + 18 L-tyrosine | cytoplasm | - | - | -
r_KLMA_30093_SP_degradation | 27 ATP + 27 H2O + KLMA 30093 sp → 27 H+ + 27 ADP + 27 phosphate + 2 L-serine + 3 L-glutamate + L-glutamine + 2 L-alanine + L-asparagine + L-threonine + L-methionine + L-valine + 5 L-lysine + L-proline + 2 L-histidine + L-phenylalanine | cytoplasm | - | - | -
r_KLMA_30105_subunit_degradation | 910 ATP + 910 H2O + KLMA 30105 subunit → 910 H+ + 910 ADP + 910 phosphate + 54 L-glycine + 43 L-serine + 38 L-glutamate + 36 L-glutamine + 33 L-aspartate + 68 L-alanine + 30 L-asparagine + 33 L-arginine + 42 L-threonine + 2 L-cysteine + 7 L-tryptophan + 21 L-methionine + 56 L-leucine + 52 L-valine + 43 L-isoleucine + 43 L-lysine + 45 L-proline + 20 L-histidine + 21 L-phenylalanine + 14 L-tyrosine | cytoplasm | - | - | -
r_KLMA_30107_SP_degradation | 27 ATP + 27 H2O + KLMA 30107 sp → 27 H+ + 27 ADP + 27 phosphate + L-serine + 3 L-glutamate + 2 L-aspartate + 2 L-alanine + 2 L-threonine + L-methionine + 2 L-leucine + L-valine + 2 L-isoleucine + 2 L-lysine + 2 L-proline + L-tyrosine | cytoplasm | - | - | -
r_KLMA_30148_subunit_degradation | 383 ATP + 383 H2O + KLMA 30148 subunit → 383 H+ + 383 ADP + 383 phosphate + 12 L-glycine + 28 L-serine + 19 L-glutamate + 15 L-glutamine + 14 L-aspartate + 18 L-alanine + 13 L-asparagine + 18 L-arginine + 15 L-threonine + 4 L-cysteine + L-tryptophan + 5 L-methionine + 36 L-leucine + 25 L-valine + 19 L-isoleucine + 14 L-lysine + 18 L-proline + 10 L-histidine + 7 L-phenylalanine + 5 L-tyrosine | cytoplasm | - | - | -
r_KLMA_30152_SP_degradation | 26 ATP + 26 H2O + KLMA 30152 sp → 26 H+ + 26 ADP + 26 phosphate + 2 L-glycine + L-glutamine + L-asparagine + L-arginine + L-cysteine + L-methionine + 6 L-leucine + 2 L-valine + L-isoleucine + 3 L-phenylalanine + L-tyrosine | cytoplasm | - | - | -
r_KLMA_30158_SP_degradation | 27 ATP + 27 H2O + KLMA 30158 sp → 27 H+ + 27 ADP + 27 phosphate + 4 L-serine + 3 L-alanine + L-asparagine + L-methionine + 4 L-leucine + 2 L-valine + 2 L-lysine + L-proline + 2 L-phenylalanine + L-tyrosine | cytoplasm | - | - | -
r_KLMA_30164_SP_degradation | 27 ATP + 27 H2O + KLMA 30164 sp → 27 H+ + 27 ADP + 27 phosphate + L-glycine + 2 L-serine + 2 L-glutamate + L-glutamine + 2 L-aspartate + 2 L-alanine + 2 L-arginine + L-threonine + L-methionine + L-leucine + L-valine + L-isoleucine + 2 L-lysine + L-histidine + L-phenylalanine | cytoplasm | - | - | -
r_KLMA_30196_subunit_degradation | 752 ATP + 752 H2O + KLMA 30196 subunit → 752 H+ + 752 ADP + 752 phosphate + 29 L-glycine + 42 L-serine + 35 L-glutamate + 22 L-glutamine + 32 L-aspartate + 34 L-alanine + 41 L-asparagine + 26 L-arginine + 30 L-threonine + 9 L-cysteine + 12 L-tryptophan + 11 L-methionine + 50 L-leucine + 23 L-valine + 48 L-isoleucine + 42 L-lysine + 29 L-proline + 15 L-histidine + 22 L-phenylalanine + 28 L-tyrosine | cytoplasm | - | - | -
r_KLMA_30204_SP_degradation | 27 ATP + 27 H2O + KLMA 30204 sp → 27 H+ + 27 ADP + 27 phosphate + 3 L-serine + L-glutamate + L-glutamine + 2 L-aspartate + 3 L-alanine + L-asparagine + L-threonine + L-methionine + 2 L-leucine + 3 L-valine + 2 L-lysine + L-proline | cytoplasm | - | - | -
r_KLMA_30221_SP_degradation | 27 ATP + 27 H2O + KLMA 30221 sp → 27 H+ + 27 ADP + 27 phosphate + 4 L-serine + 2 L-glutamate + L-glutamine + 4 L-arginine + L-methionine + L-leucine + 2 L-valine + L-isoleucine + 2 L-proline + 2 L-phenylalanine + L-tyrosine | cytoplasm | - | - | -
r_KLMA_30224_subunit_degradation | 568 ATP + 568 H2O + KLMA 30224 subunit → 568 H+ + 568 ADP + 568 phosphate + 21 L-glycine + 53 L-serine + 21 L-glutamate + 26 L-glutamine + 18 L-aspartate + 22 L-alanine + 23 L-asparagine + 23 L-arginine + 26 L-threonine + 2 L-cysteine + 5 L-tryptophan + 11 L-methionine + 43 L-leucine + 25 L-valine + 21 L-isoleucine + 35 L-lysine + 25 L-proline + 11 L-histidine + 17 L-phenylalanine + 10 L-tyrosine | cytoplasm | - | - | -
r_KLMA_30233_SP_degradation | 27 ATP + 27 H2O + KLMA 30233 sp → 27 H+ + 27 ADP + 27 phosphate + L-glycine + 5 L-serine + L-glutamate + L-glutamine + 2 L-aspartate + 2 L-asparagine + 3 L-arginine + L-methionine + 2 L-leucine + 2 L-valine + L-lysine | cytoplasm | - | - | -
r_KLMA_30234_SP_degradation | 27 ATP + 27 H2O + KLMA 30234 sp → 27 H+ + 27 ADP + 27 phosphate + 2 L-glycine + 4 L-serine + L-glutamate + 3 L-aspartate + 2 L-alanine + 3 L-threonine + L-methionine + L-leucine + 2 L-isoleucine + 2 L-proline | cytoplasm | - | - | -
r_KLMA_30243_subunit_degradation | 375 ATP + 375 H2O + KLMA 30243 subunit → 375 H+ + 375 ADP + 375 phosphate + 20 L-glycine + 15 L-serine + 20 L-glutamate + 6 L-glutamine + 17 L-aspartate + 18 L-alanine + 20 L-asparagine + 16 L-arginine + 27 L-threonine + 5 L-cysteine + 4 L-tryptophan + 8 L-methionine + 26 L-leucine + 17 L-valine + 16 L-isoleucine + 19 L-lysine + 6 L-proline + 11 L-histidine + 9 L-phenylalanine + 10 L-tyrosine | cytoplasm | - | - | -
r_KLMA_30247_SP_degradation | 27 ATP + 27 H2O + KLMA 30247 sp → 27 H+ + 27 ADP + 27 phosphate + L-glycine + L-serine + 3 L-aspartate + 4 L-alanine + L-asparagine + L-methionine + 2 L-leucine + L-isoleucine + 2 L-lysine + L-proline + L-histidine + L-phenylalanine + 2 L-tyrosine | cytoplasm | - | - | -
r_KLMA_30267_SP_degradation | 27 ATP + 27 H2O + KLMA 30267 sp → 27 H+ + 27 ADP + 27 phosphate + L-glycine + 2 L-serine + 2 L-glutamine + 5 L-alanine + L-arginine + L-threonine + L-methionine + 2 L-valine + 3 L-lysine + 2 L-phenylalanine + L-tyrosine | cytoplasm | - | - | -
r_KLMA_30269_SP_degradation | 27 ATP + 27 H2O + KLMA 30269 sp → 27 H+ + 27 ADP + 27 phosphate + 2 L-glycine + 5 L-serine + L-glutamine + L-aspartate + 3 L-alanine + L-arginine + L-methionine + 3 L-valine + 3 L-lysine + L-histidine | cytoplasm | - | - | -
r_KLMA_30274_SP_degradation | 27 ATP + 27 H2O + KLMA 30274 sp → 27 H+ + 27 ADP + 27 phosphate + L-serine + 2 L-arginine + L-cysteine + L-methionine + 6 L-leucine + 2 L-valine + 2 L-isoleucine + L-histidine + 2 L-phenylalanine + 3 L-tyrosine | cytoplasm | - | - | -
r_KLMA_30276_SP_degradation | 27 ATP + 27 H2O + KLMA 30276 sp → 27 H+ + 27 ADP + 27 phosphate + 2 L-glycine + L-serine + 3 L-glutamate + L-glutamine + 2 L-aspartate + L-asparagine + L-methionine + 2 L-leucine + L-valine + 2 L-lysine + 2 L-proline + 3 L-histidine | cytoplasm | - | - | -
r_KLMA_30281_SP_degradation | 27 ATP + 27 H2O + KLMA 30281 sp → 27 H+ + 27 ADP + 27 phosphate + L-glycine + L-serine + 2 L-alanine + 2 L-asparagine + 2 L-arginine + L-threonine + 2 L-methionine + 3 L-leucine + 2 L-valine + 2 L-isoleucine + L-histidine + L-phenylalanine + L-tyrosine | cytoplasm | - | - | -
r_KLMA_30292_subunit_degradation | 295 ATP + 295 H2O + KLMA 30292 subunit → 295 H+ + 295 ADP + 295 phosphate + 17 L-glycine + 21 L-serine + 14 L-glutamate + 9 L-glutamine + 14 L-aspartate + 9 L-alanine + 5 L-asparagine + 10 L-arginine + 11 L-threonine + L-cysteine + 2 L-tryptophan + 3 L-methionine + 32 L-leucine + 14 L-valine + 16 L-isoleucine + 19 L-lysine + 15 L-proline + 4 L-histidine + 4 L-phenylalanine + 8 L-tyrosine | cytoplasm | - | - | -
r_KLMA_30300_subunit_degradation | 2034 ATP + 2034 H2O + KLMA 30300 subunit → 2034 H+ + 2034 ADP + 2034 phosphate + 99 L-glycine + 132 L-serine + 151 L-glutamate + 52 L-glutamine + 112 L-aspartate + 89 L-alanine + 87 L-asparagine + 103 L-arginine + 74 L-threonine + 5 L-cysteine + 19 L-tryptophan + 34 L-methionine + 134 L-leucine + 74 L-valine + 72 L-isoleucine + 138 L-lysine + 58 L-proline + 35 L-histidine + 55 L-phenylalanine + 43 L-tyrosine | cytoplasm | - | - | -
r_KLMA_30302_SP_degradation | 27 ATP + 27 H2O + KLMA 30302 sp → 27 H+ + 27 ADP + 27 phosphate + L-glycine + L-serine + 3 L-glutamate + L-glutamine + L-aspartate + 2 L-alanine + 2 L-asparagine + 3 L-arginine + 2 L-methionine + L-valine + 2 L-isoleucine + L-lysine + L-histidine | cytoplasm | - | - | -
r_KLMA_30305_SP_degradation | 27 ATP + 27 H2O + KLMA 30305 sp → 27 H+ + 27 ADP + 27 phosphate + 4 L-glycine + L-glutamate + L-glutamine + 4 L-alanine + L-methionine + 2 L-leucine + 4 L-valine + L-isoleucine + 2 L-proline + L-tyrosine | cytoplasm | - | - | -
r_KLMA_30312_subunit_degradation | 1014 ATP + 1014 H2O + KLMA 30312 subunit → 1014 H+ + 1014 ADP + 1014 phosphate + 73 L-glycine + 41 L-serine + 43 L-glutamate + 21 L-glutamine + 48 L-aspartate + 69 L-alanine + 44 L-asparagine + 30 L-arginine + 53 L-threonine + 7 L-cysteine + 10 L-tryptophan + 16 L-methionine + 63 L-leucine + 46 L-valine + 49 L-isoleucine + 58 L-lysine + 40 L-proline + 17 L-histidine + 32 L-phenylalanine + 21 L-tyrosine | cytoplasm | - | - | -
r_KLMA_30325_subunit_degradation | 599 ATP + 599 H2O + KLMA 30325 subunit → 599 H+ + 599 ADP + 599 phosphate + 26 L-glycine + 36 L-serine + 20 L-glutamate + 28 L-glutamine + 26 L-aspartate + 25 L-alanine + 26 L-asparagine + 20 L-arginine + 30 L-threonine + 7 L-cysteine + 3 L-tryptophan + 10 L-methionine + 52 L-leucine + 35 L-valine + 26 L-isoleucine + 26 L-lysine + 20 L-proline + 13 L-histidine + 18 L-phenylalanine + 15 L-tyrosine | cytoplasm | - | - | -
r_KLMA_30349_SP_degradation | 27 ATP + 27 H2O + KLMA 30349 sp → 27 H+ + 27 ADP + 27 phosphate + 2 L-glycine + L-serine + L-aspartate + 2 L-asparagine + 3 L-arginine + L-tryptophan + L-methionine + 4 L-leucine + 3 L-valine + 3 L-isoleucine | cytoplasm | - | - | -
r_KLMA_30357_SP_degradation | 27 ATP + 27 H2O + KLMA 30357 sp → 27 H+ + 27 ADP + 27 phosphate + 2 L-glutamate + L-glutamine + L-aspartate + 2 L-asparagine + L-arginine + 2 L-threonine + L-cysteine + L-methionine + 4 L-leucine + L-valine + L-isoleucine + 2 L-lysine + 2 L-tyrosine | cytoplasm | - | - | -
r_KLMA_30378_SP_degradation | 27 ATP + 27 H2O + KLMA 30378 sp → 27 H+ + 27 ADP + 27 phosphate + L-glycine + L-serine + L-glutamate + 2 L-glutamine + L-alanine + 2 L-threonine + L-methionine + 5 L-leucine + 3 L-valine + L-isoleucine + 2 L-lysine + L-phenylalanine | cytoplasm | - | - | -
r_KLMA_30412_SP_degradation | 27 ATP + 27 H2O + KLMA 30412 sp → 27 H+ + 27 ADP + 27 phosphate + 2 L-glycine + 2 L-serine + 2 L-aspartate + 2 L-alanine + 2 L-arginine + L-methionine + L-leucine + L-isoleucine + 3 L-lysine + 4 L-phenylalanine + L-tyrosine | cytoplasm | - | - | -
r_KLMA_30424_subunit_degradation | 747 ATP + 747 H2O + KLMA 30424 subunit → 747 H+ + 747 ADP + 747 phosphate + 45 L-glycine + 43 L-serine + 34 L-glutamate + 21 L-glutamine + 27 L-aspartate + 47 L-alanine + 35 L-asparagine + 20 L-arginine + 29 L-threonine + 5 L-cysteine + 5 L-tryptophan + 6 L-methionine + 51 L-leucine + 40 L-valine + 31 L-isoleucine + 39 L-lysine + 29 L-proline + 10 L-histidine + 28 L-phenylalanine + 31 L-tyrosine | cytoplasm | - | - | -
r_KLMA_30430_SP_degradation | 27 ATP + 27 H2O + KLMA 30430 sp → 27 H+ + 27 ADP + 27 phosphate + L-glycine + 3 L-serine + 2 L-glutamine + 3 L-aspartate + L-alanine + L-asparagine + L-arginine + L-threonine + L-methionine + 2 L-leucine + L-valine + L-isoleucine + L-lysine + L-phenylalanine + L-tyrosine | cytoplasm | - | - | -
r_KLMA_30456_SP_degradation | 27 ATP + 27 H2O + KLMA 30456 sp → 27 H+ + 27 ADP + 27 phosphate + L-serine + L-glutamate + L-glutamine + 2 L-aspartate + L-asparagine + 4 L-threonine + L-tryptophan + L-methionine + L-leucine + 2 L-valine + 2 L-proline + 2 L-phenylalanine + 2 L-tyrosine | cytoplasm | - | - | -
r_KLMA_30505_SP_degradation | 27 ATP + 27 H2O + KLMA 30505 sp → 27 H+ + 27 ADP + 27 phosphate + 2 L-serine + 2 L-alanine + L-asparagine + 2 L-arginine + 3 L-threonine + L-methionine + 2 L-leucine + L-valine + 4 L-lysine + 2 L-proline + L-tyrosine | cytoplasm | - | - | -
r_KLMA_30527_subunit_degradation | 916 ATP + 916 H2O + KLMA 30527 subunit → 916 H+ + 916 ADP + 916 phosphate + 61 L-glycine + 58 L-serine + 44 L-glutamate + 22 L-glutamine + 34 L-aspartate + 63 L-alanine + 40 L-asparagine + 22 L-arginine + 38 L-threonine + 10 L-cysteine + 9 L-tryptophan + 13 L-methionine + 60 L-leucine + 53 L-valine + 48 L-isoleucine + 49 L-lysine + 34 L-proline + 11 L-histidine + 18 L-phenylalanine + 19 L-tyrosine | cytoplasm | - | - | -
r_KLMA_30530_subunit_degradation | 742 ATP + 742 H2O + KLMA 30530 subunit → 742 H+ + 742 ADP + 742 phosphate + 40 L-glycine + 45 L-serine + 33 L-glutamate + 19 L-glutamine + 30 L-aspartate + 64 L-alanine + 27 L-asparagine + 26 L-arginine + 24 L-threonine + 6 L-cysteine + 5 L-tryptophan + 17 L-methionine + 51 L-leucine + 38 L-valine + 30 L-isoleucine + 34 L-lysine + 26 L-proline + 22 L-histidine + 18 L-phenylalanine + 17 L-tyrosine | cytoplasm | - | - | -
r_KLMA_30539_SP_degradation | 27 ATP + 27 H2O + KLMA 30539 sp → 27 H+ + 27 ADP + 27 phosphate + L-glycine + L-serine + 2 L-glutamate + L-glutamine + L-alanine + 2 L-asparagine + L-arginine + L-threonine + L-methionine + L-leucine + L-valine + 3 L-lysine + 2 L-proline + 3 L-tyrosine | cytoplasm | - | - | -
r_KLMA_30545_SP_degradation | 27 ATP + 27 H2O + KLMA 30545 sp → 27 H+ + 27 ADP + 27 phosphate + 2 L-serine + 4 L-glutamine + 2 L-alanine + 3 L-asparagine + 2 L-threonine + 2 L-methionine + 2 L-valine + 2 L-lysine + L-proline + L-tyrosine | cytoplasm | - | - | -
r_KLMA_30617_SP_degradation | 27 ATP + 27 H2O + KLMA 30617 sp → 27 H+ + 27 ADP + 27 phosphate + L-glycine + 2 L-glutamate + L-aspartate + L-alanine + L-asparagine + L-arginine + L-cysteine + L-methionine + L-leucine + 5 L-valine + 2 L-lysine + 4 L-phenylalanine | cytoplasm | - | - | -
r_KLMA_30631_subunit_degradation | 521 ATP + 521 H2O + KLMA 30631 subunit → 521 H+ + 521 ADP + 521 phosphate + 34 L-glycine + 25 L-serine + 31 L-glutamate + 14 L-glutamine + 17 L-aspartate + 37 L-alanine + 20 L-asparagine + 24 L-arginine + 25 L-threonine + 2 L-cysteine + 7 L-tryptophan + 8 L-methionine + 35 L-leucine + 27 L-valine + 15 L-isoleucine + 28 L-lysine + 15 L-proline + 5 L-histidine + 15 L-phenylalanine + 18 L-tyrosine | cytoplasm | - | - | -
r_KLMA_30640_subunit_degradation | 484 ATP + 484 H2O + KLMA 30640 subunit → 484 H+ + 484 ADP + 484 phosphate + 37 L-glycine + 28 L-serine + 15 L-glutamate + 8 L-glutamine + 23 L-aspartate + 29 L-alanine + 18 L-asparagine + 13 L-arginine + 18 L-threonine + 7 L-cysteine + 7 L-tryptophan + 3 L-methionine + 35 L-leucine + 26 L-valine + 17 L-isoleucine + 28 L-lysine + 20 L-proline + 11 L-histidine + 13 L-phenylalanine + 18 L-tyrosine | cytoplasm | - | - | -
r_KLMA_30654_subunit_degradation | 865 ATP + 865 H2O + KLMA 30654 subunit → 865 H+ + 865 ADP + 865 phosphate + 28 L-glycine + 62 L-serine + 37 L-glutamate + 41 L-glutamine + 34 L-aspartate + 47 L-alanine + 34 L-asparagine + 26 L-arginine + 38 L-threonine + 6 L-cysteine + 10 L-tryptophan + 15 L-methionine + 57 L-leucine + 37 L-valine + 31 L-isoleucine + 40 L-lysine + 30 L-proline + 17 L-histidine + 38 L-phenylalanine + 39 L-tyrosine | cytoplasm | - | - | -
r_KLMA_30672_subunit_degradation | 770 ATP + 770 H2O + KLMA 30672 subunit → 770 H+ + 770 ADP + 770 phosphate + 51 L-glycine + 61 L-serine + 23 L-glutamate + 11 L-glutamine + 28 L-aspartate + 50 L-alanine + 25 L-asparagine + 22 L-arginine + 32 L-threonine + 7 L-cysteine + 12 L-tryptophan + 16 L-methionine + 50 L-leucine + 30 L-valine + 44 L-isoleucine + 32 L-lysine + 20 L-proline + 9 L-histidine + 46 L-phenylalanine + 25 L-tyrosine | cytoplasm | - | - | -
r_KLMA_30679_subunit_degradation | 378 ATP + 378 H2O + KLMA 30679 subunit → 378 H+ + 378 ADP + 378 phosphate + 12 L-glycine + 18 L-serine + 21 L-glutamate + 12 L-glutamine + 24 L-aspartate + 19 L-alanine + 13 L-asparagine + 18 L-arginine + 13 L-threonine + 5 L-cysteine + L-tryptophan + 6 L-methionine + 33 L-leucine + 10 L-valine + 20 L-isoleucine + 22 L-lysine + 12 L-proline + 6 L-histidine + 13 L-phenylalanine + 14 L-tyrosine | cytoplasm | - | - | -
r_KLMA_30695_subunit_degradation | 673 ATP + 673 H2O + KLMA 30695 subunit → 673 H+ + 673 ADP + 673 phosphate + 42 L-glycine + 37 L-serine + 36 L-glutamate + 9 L-glutamine + 38 L-aspartate + 36 L-alanine + 20 L-asparagine + 21 L-arginine + 21 L-threonine + 5 L-cysteine + 6 L-tryptophan + 12 L-methionine + 47 L-leucine + 34 L-valine + 36 L-isoleucine + 41 L-lysine + 26 L-proline + 10 L-histidine + 21 L-phenylalanine + 21 L-tyrosine | cytoplasm | - | - | -
r_KLMA_30722_subunit_degradation | 834 ATP + 834 H2O + KLMA 30722 subunit → 834 H+ + 834 ADP + 834 phosphate + 42 L-glycine + 50 L-serine + 32 L-glutamate + 23 L-glutamine + 34 L-aspartate + 53 L-alanine + 25 L-asparagine + 30 L-arginine + 46 L-threonine + 5 L-cysteine + 8 L-tryptophan + 18 L-methionine + 63 L-leucine + 52 L-valine + 32 L-isoleucine + 46 L-lysine + 29 L-proline + 10 L-histidine + 19 L-phenylalanine + 26 L-tyrosine | cytoplasm | - | - | -
r_KLMA_40003_SP_degradation | 31 ATP + 31 H2O + KLMA 40003 sp → 31 H+ + 31 ADP + 31 phosphate + 4 L-glycine + L-serine + L-glutamate + L-aspartate + 5 L-alanine + L-arginine + L-threonine + L-methionine + 5 L-leucine + L-valine + L-isoleucine + L-lysine + L-tyrosine | cytoplasm | - | - | -
r_KLMA_40009_SP_degradation | 27 ATP + 27 H2O + KLMA 40009 sp → 27 H+ + 27 ADP + 27 phosphate + 5 L-glycine + L-serine + 2 L-glutamine + L-methionine + 2 L-leucine + 4 L-valine + L-isoleucine + L-proline + 3 L-phenylalanine + L-tyrosine | cytoplasm | - | - | -
r_KLMA_40019_SP_degradation | 27 ATP + 27 H2O + KLMA 40019 sp → 27 H+ + 27 ADP + 27 phosphate + L-glycine + 6 L-serine + 2 L-glutamate + 3 L-aspartate + L-alanine + L-asparagine + 2 L-arginine + L-methionine + L-leucine + 2 L-valine + L-isoleucine | cytoplasm | - | - | -
r_KLMA_40047_subunit_degradation | 540 ATP + 540 H2O + KLMA 40047 subunit → 540 H+ + 540 ADP + 540 phosphate + 33 L-glycine + 35 L-serine + 20 L-glutamate + 11 L-glutamine + 23 L-aspartate + 36 L-alanine + 24 L-asparagine + 14 L-arginine + 23 L-threonine + 12 L-cysteine + 4 L-tryptophan + 10 L-methionine + 36 L-leucine + 31 L-valine + 24 L-isoleucine + 33 L-lysine + 14 L-proline + 9 L-histidine + 13 L-phenylalanine + 12 L-tyrosine | cytoplasm | - | - | -
r_KLMA_40070_SP_degradation | 27 ATP + 27 H2O + KLMA 40070 sp → 27 H+ + 27 ADP + 27 phosphate + L-glycine + 2 L-serine + L-glutamate + L-aspartate + 2 L-arginine + L-threonine + L-methionine + L-leucine + 2 L-valine + 3 L-isoleucine + 3 L-lysine + L-histidine + 2 L-phenylalanine | cytoplasm | - | - | -
r_KLMA_40083_subunit_degradation | 611 ATP + 611 H2O + KLMA 40083 subunit → 611 H+ + 611 ADP + 611 phosphate + 30 L-glycine + 42 L-serine + 28 L-glutamate + 16 L-glutamine + 21 L-aspartate + 41 L-alanine + 21 L-asparagine + 21 L-arginine + 21 L-threonine + 6 L-cysteine + 6 L-tryptophan + 10 L-methionine + 45 L-leucine + 31 L-valine + 27 L-isoleucine + 29 L-lysine + 28 L-proline + 16 L-histidine + 17 L-phenylalanine + 15 L-tyrosine | cytoplasm | - | - | -
r_KLMA_40084_SP_degradation | 27 ATP + 27 H2O + KLMA 40084 sp → 27 H+ + 27 ADP + 27 phosphate + L-glycine + L-serine + 2 L-glutamate + 2 L-glutamine + 4 L-alanine + L-asparagine + 2 L-methionine + 3 L-leucine + L-isoleucine + 3 L-proline + L-tyrosine | cytoplasm | - | - | -
r_KLMA_40087_SP_degradation | 27 ATP + 27 H2O + KLMA 40087 sp → 27 H+ + 27 ADP + 27 phosphate + L-glycine + L-serine + 3 L-glutamate + 2 L-aspartate + L-alanine + 3 L-threonine + L-methionine + 2 L-leucine + L-valine + L-isoleucine + 2 L-lysine + 2 L-proline + L-tyrosine | cytoplasm | - | - | -
r_KLMA_40110_subunit_degradation | 652 ATP + 652 H2O + KLMA 40110 subunit → 652 H+ + 652 ADP + 652 phosphate + 24 L-glycine + 37 L-serine + 31 L-glutamate + 25 L-glutamine + 27 L-aspartate + 48 L-alanine + 24 L-asparagine + 18 L-arginine + 28 L-threonine + 5 L-cysteine + 3 L-tryptophan + 12 L-methionine + 48 L-leucine + 37 L-valine + 23 L-isoleucine + 38 L-lysine + 25 L-proline + 11 L-histidine + 23 L-phenylalanine + 16 L-tyrosine | cytoplasm | - | - | -
r_KLMA_40126_SP_degradation | 27 ATP + 27 H2O + KLMA 40126 sp → 27 H+ + 27 ADP + 27 phosphate + L-alanine + L-arginine + L-threonine + 2 L-cysteine + 2 L-tryptophan + L-methionine + 7 L-leucine + L-valine + 4 L-isoleucine + L-phenylalanine | cytoplasm | - | - | -
r_KLMA_40139_subunit_degradation | 704 ATP + 704 H2O + KLMA 40139 subunit → 704 H+ + 704 ADP + 704 phosphate + 34 L-glycine + 44 L-serine + 42 L-glutamate + 27 L-glutamine + 22 L-aspartate + 39 L-alanine + 20 L-asparagine + 22 L-arginine + 25 L-threonine + 8 L-cysteine + 3 L-tryptophan + 10 L-methionine + 56 L-leucine + 35 L-valine + 34 L-isoleucine + 37 L-lysine + 33 L-proline + 11 L-histidine + 19 L-phenylalanine + 22 L-tyrosine | cytoplasm | - | - | -
r_KLMA_40176_SP_degradation | 27 ATP + 27 H2O + KLMA 40176 sp → 27 H+ + 27 ADP + 27 phosphate + L-glycine + 2 L-serine + 2 L-glutamate + L-glutamine + 4 L-alanine + L-asparagine + 2 L-arginine + 2 L-threonine + L-cysteine + L-tryptophan + L-methionine + L-leucine + L-isoleucine + L-phenylalanine | cytoplasm | - | - | -
r_KLMA_40178_subunit_degradation | 500 ATP + 500 H2O + KLMA 40178 subunit → 500 H+ + 500 ADP + 500 phosphate + 23 L-glycine + 26 L-serine + 27 L-glutamate + 18 L-glutamine + 19 L-aspartate + 25 L-alanine + 10 L-asparagine + 18 L-arginine + 23 L-threonine + 2 L-cysteine + 6 L-tryptophan + 9 L-methionine + 29 L-leucine + 22 L-valine + 26 L-isoleucine + 32 L-lysine + 28 L-proline + 7 L-histidine + 19 L-phenylalanine + 17 L-tyrosine | cytoplasm | - | - | -
r_KLMA_40179_SP_degradation | 27 ATP + 27 H2O + KLMA 40179 sp → 27 H+ + 27 ADP + 27 phosphate + L-glycine + 2 L-glutamate + 2 L-glutamine + 2 L-aspartate + 2 L-alanine + L-asparagine + L-cysteine + L-methionine + 4 L-leucine + L-valine + L-isoleucine + L-lysine + L-proline + L-tyrosine | cytoplasm | - | - | -
r_KLMA_40217_SP_degradation | 27 ATP + 27 H2O + KLMA 40217 sp → 27 H+ + 27 ADP + 27 phosphate + L-glycine + 4 L-serine + 2 L-glutamate + L-aspartate + 2 L-alanine + 2 L-asparagine + L-arginine + L-methionine + 2 L-histidine + 5 L-tyrosine | cytoplasm | - | - | -
r_KLMA_40238_subunit_degradation | 661 ATP + 661 H2O + KLMA 40238 subunit → 661 H+ + 661 ADP + 661 phosphate + 35 L-glycine + 58 L-serine + 29 L-glutamate + 15 L-glutamine + 34 L-aspartate + 24 L-alanine + 19 L-asparagine + 27 L-arginine + 26 L-threonine + 8 L-cysteine + 8 L-tryptophan + 15 L-methionine + 46 L-leucine + 22 L-valine + 23 L-isoleucine + 37 L-lysine + 31 L-proline + 13 L-histidine + 21 L-phenylalanine + 19 L-tyrosine | cytoplasm | - | - | -
r_KLMA_40257_SP_degradation | 27 ATP + 27 H2O + KLMA 40257 sp → 27 H+ + 27 ADP + 27 phosphate + 2 L-glycine + 4 L-serine + 2 L-glutamate + 2 L-glutamine + L-alanine + 2 L-arginine + 2 L-methionine + 3 L-leucine + L-isoleucine + L-proline + L-phenylalanine | cytoplasm | - | - | -
r_KLMA_40259_subunit_degradation | 757 ATP + 757 H2O + KLMA 40259 subunit → 757 H+ + 757 ADP + 757 phosphate + 66 L-glycine + 48 L-serine + 31 L-glutamate + 15 L-glutamine + 30 L-aspartate + 47 L-alanine + 23 L-asparagine + 20 L-arginine + 34 L-threonine + 10 L-cysteine + 3 L-tryptophan + 25 L-methionine + 40 L-leucine + 35 L-valine + 39 L-isoleucine + 40 L-lysine + 30 L-proline + 10 L-histidine + 18 L-phenylalanine + 20 L-tyrosine | cytoplasm | - | - | -